# Metabolic pathways - Kitasatospora albolonga (part 8 of 9)
KEGG pathway kab01100
Organism: Kitasatospora albolonga (Prokaryotes > Bacteria > Actinomycetota > Kitasatospora)
Projected from a reference pathway through KEGG orthologs, so not all of it need apply to this organism.

Further reactions:
Triacylated phosphatidyl-myo-inositol monomannoside <=> Triacylated phosphatidyl-myo-inositol dimannoside. GDP-D-mannose + Triacylated phosphatidyl-myo-inositol monomannoside <=> GDP + Triacylated phosphatidyl-myo-inositol dimannoside (R12041, EC 2.4.1.346). Catalysed by phosphatidyl-myo-inositol dimannoside synthase: B7C62_07450, B7C62_08940.
Phosphatidyl-myo-inositol monomannoside <=> Phosphatidyl-myo-inositol dimannoside. GDP-D-mannose + Phosphatidyl-myo-inositol monomannoside <=> GDP + Phosphatidyl-myo-inositol dimannoside (R12040, EC 2.4.1.346). Catalysed by phosphatidyl-myo-inositol dimannoside synthase: B7C62_07450, B7C62_08940.
Menaquinone <=> Menaquinol. Menaquinone + H+ + NADH <=> Menaquinol + NAD+ (R02964, EC 1.6.5.2). Catalysed by NAD(P)H dehydrogenase (quinone): B7C62_13680, B7C62_14600; NAD(P)H dehydrogenase (quinone): B7C62_01495, B7C62_21640, B7C62_25335.
2-Polyprenyl-6-methoxy-1,4-benzoquinone <=> 2-Polyprenyl-3-methyl-6-methoxy-1,4-benzoquinone. 2-Polyprenyl-6-methoxy-1,4-benzoquinone + S-Adenosyl-L-methionine <=> 2-Polyprenyl-3-methyl-6-methoxy-1,4-benzoquinone + S-Adenosyl-L-homocysteine (R08774). Catalysed by demethylmenaquinone methyltransferase / 2-methoxy-6-polyprenyl-1,4-benzoquinol methylase: B7C62_21275.
Links Ubiquinol and Ubiquinone. 2 Ubiquinol + Oxygen + 4 H+ <=> 2 Ubiquinone + 2 H2O + 4 H+ (R11325, EC 7.1.1.7). Catalysed by cytochrome bd ubiquinol oxidase subunit I: B7C62_17540; cytochrome bd ubiquinol oxidase subunit II: B7C62_17545.
L-Homocysteine <=> L-Methionine. S-Methyl-L-methionine + L-Homocysteine <=> 2 L-Methionine (R11063, EC 2.1.1.10). Catalysed by homocysteine S-methyltransferase: B7C62_29140.
meso-2,6-Diaminoheptanedioate <=> UDP-N-acetylmuramoyl-L-alanyl-gamma-D-glutamyl-meso-2,6-diaminopimelate. ATP + UDP-N-acetylmuramoyl-L-alanyl-D-glutamate + meso-2,6-Diaminoheptanedioate <=> ADP + Orthophosphate + UDP-N-acetylmuramoyl-L-alanyl-gamma-D-glutamyl-meso-2,6-diaminopimelate (R02788, EC 6.3.2.13). Catalysed by UDP-N-acetylmuramoyl-L-alanyl-D-glutamate--2,6-diaminopimelate ligase: B7C62_07225.
UDP-N-acetylmuramoyl-L-alanyl-gamma-D-glutamyl-meso-2,6-diaminopimelate <=> UDP-N-acetylmuramoyl-L-alanyl-D-glutamyl-6-carboxy-L-lysyl-D-alanyl-D-alanine. ATP + UDP-N-acetylmuramoyl-L-alanyl-gamma-D-glutamyl-meso-2,6-diaminopimelate + D-Alanyl-D-alanine <=> ADP + Orthophosphate + UDP-N-acetylmuramoyl-L-alanyl-D-glutamyl-6-carboxy-L-lysyl-D-alanyl-D-alanine (R04617, EC 6.3.2.10). Catalysed by UDP-N-acetylmuramoyl-tripeptide--D-alanyl-D-alanine ligase: B7C62_07220.
UDP-N-acetylmuramoyl-L-alanyl-D-glutamyl-6-carboxy-L-lysyl-D-alanyl-D-alanine <=> Undecaprenyl-diphospho-N-acetylmuramoyl-L-alanyl-D-glutamyl-meso-2,6-diaminopimeloyl-D-alanyl-D-alanine. UDP-N-acetylmuramoyl-L-alanyl-D-glutamyl-6-carboxy-L-lysyl-D-alanyl-D-alanine + di-trans,poly-cis-Undecaprenyl phosphate <=> UMP + Undecaprenyl-diphospho-N-acetylmuramoyl-L-alanyl-D-glutamyl-meso-2,6-diaminopimeloyl-D-alanyl-D-alanine (R05630, EC 2.7.8.13). Catalysed by phospho-N-acetylmuramoyl-pentapeptide-transferase: B7C62_07215.
Undecaprenyl-diphospho-N-acetylmuramoyl-L-alanyl-D-glutamyl-meso-2,6-diaminopimeloyl-D-alanyl-D-alanine <=> Undecaprenyl-diphospho-N-acetylmuramoyl-(N-acetylglucosamine)-L-alanyl-D-glutamyl-meso-2,6-diaminopimeloyl-D-alanyl-D-alanine. Undecaprenyl-diphospho-N-acetylmuramoyl-L-alanyl-D-glutamyl-meso-2,6-diaminopimeloyl-D-alanyl-D-alanine + UDP-N-acetyl-alpha-D-glucosamine <=> Undecaprenyl-diphospho-N-acetylmuramoyl-(N-acetylglucosamine)-L-alanyl-D-glutamyl-meso-2,6-diaminopimeloyl-D-alanyl-D-alanine + UDP (R05032, EC 2.4.1.227). Catalysed by UDP-N-acetylglucosamine--N-acetylmuramyl-(pentapeptide) pyrophosphoryl-undecaprenol N-acetylglucosamine transferase: B7C62_07200, B7C62_22935.
Sucrose <=> D-Glucose + D-Fructose. Sucrose + H2O <=> D-Fructose + D-Glucose (R00801, EC 3.2.1.20). Catalysed by alpha-glucosidase: B7C62_00340, B7C62_03410, B7C62_07875.
UDP-glucose <=> alpha,alpha'-Trehalose 6-phosphate. UDP-glucose + alpha-D-Glucose 6-phosphate <=> UDP + alpha,alpha'-Trehalose 6-phosphate (R02737, EC 2.4.1.15). Catalysed by trehalose 6-phosphate synthase: B7C62_19635.
alpha,alpha'-Trehalose 6-phosphate <=> alpha,alpha-Trehalose. alpha,alpha'-Trehalose 6-phosphate + H2O <=> alpha,alpha-Trehalose + Orthophosphate (R02778, EC 3.1.3.12). Catalysed by trehalose 6-phosphate phosphatase: B7C62_19630.
Cellobiose <=> D-Glucose. Cellobiose + H2O <=> 2 D-Glucose (R00306, EC 3.2.1.21). Catalysed by beta-glucosidase: B7C62_08840, B7C62_12325, B7C62_20345, B7C62_26895; beta-glucosidase: B7C62_10745, B7C62_19785, B7C62_26890, B7C62_30010, B7C62_33475.
Cellulose <=> Cellodextrin. Cellulose + H2O <=> Cellulose + Cellodextrin (R11307, EC 3.2.1.4). Catalysed by endoglucanase: B7C62_03800, B7C62_10940, B7C62_24230, B7C62_25985, B7C62_30465.
Cellodextrin <=> Cellobiose. Cellodextrin + (n-2) H2O <=> (n-2) D-Glucose + Cellobiose (R02887, EC 3.2.1.21). Catalysed by beta-glucosidase: B7C62_08840, B7C62_12325, B7C62_20345, B7C62_26895; beta-glucosidase: B7C62_10745, B7C62_19785, B7C62_26890, B7C62_30010, B7C62_33475.
Cellodextrin <=> Cellobiose (R11308, EC 3.2.1.4). Catalysed by endoglucanase: B7C62_03800, B7C62_10940, B7C62_24230, B7C62_25985, B7C62_30465.
beta-D-Glucoside <=> D-Glucose. beta-D-Glucoside + H2O <=> D-Glucose + ROH (R03527, EC 3.2.1.21). Catalysed by beta-glucosidase: B7C62_08840, B7C62_12325, B7C62_20345, B7C62_26895; beta-glucosidase: B7C62_10745, B7C62_19785, B7C62_26890, B7C62_30010, B7C62_33475.
D-Glucuronolactone <=> D-Glucarate. D-Glucuronolactone + NAD+ + 2 H2O <=> D-Glucarate + NADH + H+ (R02957, EC 1.2.1.3). Catalysed by aldehyde dehydrogenase (NAD+): B7C62_03855, B7C62_05290, B7C62_08470, B7C62_09910, B7C62_14640, B7C62_23155.
O-Succinyl-L-homoserine <=> 2-Oxobutanoate. O-Succinyl-L-homoserine + H2O <=> 2-Oxobutanoate + Succinate + Ammonia (R00999, EC 2.5.1.48). Catalysed by cystathionine gamma-synthase: B7C62_23460.
O-Succinyl-L-homoserine <=> L-Homocysteine. O-Succinyl-L-homoserine + Hydrogen sulfide <=> L-Homocysteine + Succinate (R01288, EC 2.5.1.48). Catalysed by cystathionine gamma-synthase: B7C62_23460.
Indole-3-acetaldehyde <=> Indole-3-acetate. Indole-3-acetaldehyde + NAD+ + H2O <=> Indole-3-acetate + NADH + H+ (R02678, EC 1.2.1.3). Catalysed by aldehyde dehydrogenase (NAD+): B7C62_03855, B7C62_05290, B7C62_08470, B7C62_09910, B7C62_14640, B7C62_23155.
(Indol-3-yl)acetamide <=> Indole-3-acetate. (Indol-3-yl)acetamide + H2O <=> Indole-3-acetate + Ammonia (R03096, EC 3.5.1.4). Catalysed by amidase: B7C62_30970, B7C62_31300.
3,4-Dihydroxy-L-phenylalanine <=> L-Tyrosine. L-Tyrosine + Hydrogen peroxide <=> 3,4-Dihydroxy-L-phenylalanine + H2O (R12611, EC 1.11.2.6). Catalysed by L-tyrosine peroxygenase: B7C62_33400.
L-Formylkynurenine <=> Formylanthranilate. L-Formylkynurenine + H2O <=> Formylanthranilate + L-Alanine (R03936, EC 3.7.1.3). Catalysed by kynureninase: B7C62_15495.
Anthranilate <=> L-Kynurenine. L-Kynurenine + H2O <=> Anthranilate + L-Alanine (R00987, EC 3.7.1.3). Catalysed by kynureninase: B7C62_15495.
3-Hydroxyanthranilate <=> Cinnavalininate. 2 3-Hydroxyanthranilate + 4 Oxygen <=> Cinnavalininate + 2 Superoxide + 2 Hydrogen peroxide + 2 H+ (R02670, EC 1.11.1.21, 1.11.1.6). Catalysed by catalase: B7C62_24865, B7C62_27005, B7C62_30545; catalase-peroxidase: B7C62_02555.
Nicotinate D-ribonucleotide <=> Nicotinate. Nicotinate D-ribonucleotide + Diphosphate + ADP + Orthophosphate <=> Nicotinate + 5-Phospho-alpha-D-ribose 1-diphosphate + ATP + H2O + H+ (R01724, EC 6.3.4.21). Catalysed by nicotinate phosphoribosyltransferase: B7C62_11320.
Nicotinate <=> Nicotinamide. Nicotinamide + H2O <=> Nicotinate + Ammonia (R01268, EC 3.5.1.19). Catalysed by nicotinamidase/pyrazinamidase: B7C62_11325.
Nicotinate D-ribonucleotide <=> Deamino-NAD+. Deamino-NAD+ + H2O <=> AMP + Nicotinate D-ribonucleotide (R03004, EC 3.6.1.22). Catalysed by NAD+ diphosphatase: B7C62_24745.
Nicotinate D-ribonucleotide <=> Nicotinate D-ribonucleoside. Nicotinate D-ribonucleotide + H2O <=> Nicotinate D-ribonucleoside + Orthophosphate (R03346, EC 3.1.3.5). Catalysed by 5'-nucleotidase: B7C62_18825; 5'-nucleotidase: B7C62_10955.
Nicotinate D-ribonucleoside <=> Nicotinate. Nicotinate D-ribonucleoside + Orthophosphate <=> Nicotinate + alpha-D-Ribose 1-phosphate + H+ (R02295, EC 2.4.2.1). Catalysed by purine-nucleoside phosphorylase: B7C62_23190.
NAD+ <=> NADP+. ATP + NAD+ <=> ADP + NADP+ (R00104, EC 2.7.1.23). Catalysed by NAD+ kinase: B7C62_05725.
NAD+ <=> Nicotinamide. NAD+ + Histone N6-acetyl-L-lysine + H2O <=> Nicotinamide + Histone-L-lysine + O-Acetyl-ADP-ribose + H+ (R10633, EC 2.3.1.286). Catalysed by NAD-dependent protein deacetylase/lipoamidase: B7C62_31485.
NAD+ <=> Nicotinamide. NAD+ + Protein N6-acetyl-L-lysine + H2O <=> Nicotinamide + Protein lysine + O-Acetyl-ADP-ribose + H+ (R10634, EC 2.3.1.286). Catalysed by NAD-dependent protein deacetylase/lipoamidase: B7C62_31485.
dGDP <=> dGTP. dGTP + Pyruvate <=> dGDP + Phosphoenolpyruvate (R01858, EC 2.7.1.40). Catalysed by pyruvate kinase: B7C62_06725, B7C62_26060.
dGDP <=> dGMP. ATP + dGMP <=> ADP + dGDP (R02090, EC 2.7.4.8). Catalysed by guanylate kinase: B7C62_03915.
dCDP <=> dCMP. ATP + dCMP <=> ADP + dCDP (R01665, EC 2.7.4.25). Catalysed by CMP/dCMP kinase: B7C62_05555.
Links Enzyme N6-(lipoyl)lysine + 4-Methyl-2-oxopentanoate and [Dihydrolipoyllysine-residue (2-methylpropanoyl)transferase] S-(3-methylbutanoyl)dihydrolipoyllysine. 4-Methyl-2-oxopentanoate + Enzyme N6-(lipoyl)lysine <=> [Dihydrolipoyllysine-residue (2-methylpropanoyl)transferase] S-(3-methylbutanoyl)dihydrolipoyllysine + CO2 (R01702, EC 1.2.4.4). Catalysed by 2-oxoisovalerate dehydrogenase E1 component subunit alpha: B7C62_16580, B7C62_16665; 2-oxoisovalerate dehydrogenase E1 component subunit beta: B7C62_16575, B7C62_16660.
L-Alanine <=> Pyruvate. L-Alanine + NAD+ + H2O <=> Pyruvate + Ammonia + NADH + H+ (R00396, EC 1.4.1.1). Catalysed by alanine dehydrogenase: B7C62_05630.
L-Alanine <=> L-Aspartate. L-Aspartate <=> L-Alanine + CO2 (R00397, EC 4.1.1.12). Catalysed by aspartate 4-decarboxylase: B7C62_10775.
L-Alanine <=> D-Alanine (R00401, EC 5.1.1.1). Catalysed by alanine racemase: B7C62_22380.
L-Citrulline <=> L-Arginine. L-Arginine + H2O <=> L-Citrulline + Ammonia (R00552, EC 3.5.3.6). Catalysed by arginine deiminase: B7C62_26345, B7C62_29155.
4-Guanidinobutanamide <=> 4-Guanidinobutanoate. 4-Guanidinobutanamide + H2O <=> 4-Guanidinobutanoate + Ammonia (R03180, EC 3.5.1.4). Catalysed by amidase: B7C62_30970, B7C62_31300.
4-Guanidinobutanoate <=> 4-Aminobutanoate. L-Arginine + 4-Aminobutanoate <=> L-Ornithine + 4-Guanidinobutanoate (R01989, EC 2.1.4.1). Catalysed by glycine amidinotransferase: B7C62_08835, B7C62_33385.
D-Arginine <=> 5-Guanidino-2-oxopentanoate. D-Arginine + H2O + Oxygen <=> 5-Guanidino-2-oxopentanoate + Ammonia + Hydrogen peroxide (R02923, EC 1.4.3.3). Catalysed by D-amino-acid oxidase: B7C62_32590.
Indole <=> L-Tryptophan. L-Serine + Indole <=> L-Tryptophan + H2O (R00674, EC 4.2.1.20). Catalysed by tryptophan synthase alpha chain: B7C62_06955; tryptophan synthase beta chain: B7C62_06960.
Pyridoxal phosphate <=> Pyridoxamine phosphate. Pyridoxamine phosphate + H2O + Oxygen <=> Pyridoxal phosphate + Ammonia + Hydrogen peroxide (R00277, EC 1.4.3.5). Catalysed by pyridoxamine 5'-phosphate oxidase: B7C62_20765, B7C62_21125.
D-Gluconic acid <=> 6-Phospho-D-gluconate. ATP + D-Gluconic acid <=> ADP + 6-Phospho-D-gluconate (R01737, EC 2.7.1.12). Catalysed by gluconokinase: B7C62_05080.
O-Phospho-L-serine <=> L-Cysteine. O-Phospho-L-serine + Hydrogen sulfide <=> L-Cysteine + Orthophosphate (R07274, EC 2.5.1.47). Catalysed by cysteine synthase: B7C62_01730, B7C62_03590, B7C62_32555.
Tryptamine <=> Indole-3-acetaldehyde. Tryptamine + H2O + Oxygen <=> Indole-3-acetaldehyde + Ammonia + Hydrogen peroxide (R02173, EC 1.4.3.4). Catalysed by monoamine oxidase: B7C62_09915.
3-Hydroxy-9,10-secoandrosta-1,3,5(10)-triene-9,17-dione <=> 3,4-Dihydroxy-9,10-secoandrosta-1,3,5(10)-triene-9,17-dione. 3-Hydroxy-9,10-secoandrosta-1,3,5(10)-triene-9,17-dione + Reduced FMN + Oxygen <=> 3,4-Dihydroxy-9,10-secoandrosta-1,3,5(10)-triene-9,17-dione + FMN + H2O (R09819, EC 1.14.14.12). Catalysed by 3-hydroxy-9,10-secoandrosta-1,3,5(10)-triene-9,17-dione monooxygenase reductase component: B7C62_20965.
3-[(3aS,4S,7aS)-7a-Methyl-1,5-dioxo-octahydro-1H-inden-4-yl]propanoate <=> 3-[(3aS,4S,7aS)-7a-Methyl-1,5-dioxo-octahydro-1H-inden-4-yl]propanoyl-CoA. ATP + 3-[(3aS,4S,7aS)-7a-Methyl-1,5-dioxo-octahydro-1H-inden-4-yl]propanoate + CoA <=> AMP + Diphosphate + 3-[(3aS,4S,7aS)-7a-Methyl-1,5-dioxo-octahydro-1H-inden-4-yl]propanoyl-CoA (R10769, EC 6.2.1.41). Catalysed by HIP---CoA ligase: B7C62_21185.
Thymine <=> Thymidine. Thymidine + Orthophosphate <=> Thymine + 2-Deoxy-D-ribose 1-phosphate (R01570, EC 2.4.2.4). Catalysed by thymidine phosphorylase: B7C62_23045.
Thymidine <=> dTMP. ATP + Thymidine <=> ADP + dTMP (R01567, EC 2.7.1.21). Catalysed by thymidine kinase: B7C62_28655.
dTTP <=> dTMP. dTTP + H2O <=> dTMP + Diphosphate (R11323, EC 3.6.1.-). Catalysed by nucleoside triphosphate pyrophosphatase: B7C62_23225.
Thymidine <=> dTMP. dTMP + H2O <=> Thymidine + Orthophosphate (R01569, EC 3.1.3.5). Catalysed by 5'-nucleotidase: B7C62_18825; 5'-nucleotidase: B7C62_10955.
7,8-Diaminononanoate <=> 8-Amino-7-(carboxyamino)nonanoate. 7,8-Diaminononanoate + CO2 <=> 8-Amino-7-(carboxyamino)nonanoate (R12933, EC 6.3.3.3). Catalysed by dethiobiotin synthetase: B7C62_02900.
3-Hydroxypimeloyl-CoA <=> 3-Oxopimeloyl-CoA. 3-Hydroxypimeloyl-CoA + NAD+ <=> 3-Oxopimeloyl-CoA + NADH + H+ (R05305, EC 1.1.1.35). Catalysed by 3-hydroxyacyl-CoA dehydrogenase / enoyl-CoA hydratase / 3-hydroxybutyryl-CoA epimerase: B7C62_32545.
3-Oxopimeloyl-CoA <=> Glutaryl-CoA. 3-Oxopimeloyl-CoA + CoA <=> Glutaryl-CoA + Acetyl-CoA (R05586, EC 2.3.1.16). Catalysed by acetyl-CoA acyltransferase: B7C62_06850, B7C62_08505, B7C62_08320, B7C62_29750.
Biotin <=> Biotinyl-5'-AMP. ATP + Biotin <=> Diphosphate + Biotinyl-5'-AMP (R01074, EC 6.3.4.15). Catalysed by BirA family transcriptional regulator, biotin operon repressor / biotin---[acetyl-CoA-carboxylase] ligase: B7C62_23240.
Biotinyl-5'-AMP <=> Holo-[carboxylase]. Biotinyl-5'-AMP + Apo-[carboxylase] <=> AMP + Holo-[carboxylase] (R05145, EC 6.3.4.15). Catalysed by BirA family transcriptional regulator, biotin operon repressor / biotin---[acetyl-CoA-carboxylase] ligase: B7C62_23240.
Urea <=> HCO3-. Urea + 2 H2O <=> HCO3- + 2 Ammonia (R13420, EC 3.5.1.5). Catalysed by urease subunit alpha: B7C62_02825, B7C62_13100; urease subunit beta: B7C62_02830, B7C62_13105; urease subunit gamma: B7C62_02835, B7C62_13115.
HCO3- <=> CO2. HCO3- + H+ <=> CO2 + H2O (R10092, EC 4.2.1.1). Catalysed by carbonic anhydrase: B7C62_07245, B7C62_32600.
alpha-Maltose 1-phosphate <=> Amylose. alpha-Maltose 1-phosphate + Amylose(n) <=> Orthophosphate + Amylose(n+2) (R09994, EC 2.4.99.16). Catalysed by starch synthase (maltosyl-transferring): B7C62_26120.
Starch <=> Dextrin. Starch <=> Dextrin + Maltose (R02112, EC 3.2.1.1). Catalysed by alpha-amylase: B7C62_07865; maltose alpha-D-glucosyltransferase / alpha-amylase: B7C62_26115.
Maltodextrin <=> Maltose. Maltodextrin + H2O <=> Maltose (R11262, EC 3.2.1.1). Catalysed by alpha-amylase: B7C62_07865; maltose alpha-D-glucosyltransferase / alpha-amylase: B7C62_26115.
Maltose <=> D-Glucose. Maltose + H2O <=> 2 D-Glucose (R00028, EC 3.2.1.20). Catalysed by alpha-glucosidase: B7C62_00340, B7C62_03410, B7C62_07875.
Maltose <=> alpha,alpha-Trehalose (R01557, EC 5.4.99.16). Catalysed by maltose alpha-D-glucosyltransferase / alpha-amylase: B7C62_26115.
Maltose <=> D-Glucose. Amylose + n D-Glucose <=> n Maltose (R05196, EC 2.4.1.25). Catalysed by 4-alpha-glucanotransferase: B7C62_09990.
Maltose <=> alpha-Maltose 1-phosphate. ATP + Maltose <=> ADP + alpha-Maltose 1-phosphate (R09945, EC 2.7.1.175). Catalysed by maltokinase: B7C62_26110.
4a-Hydroxytetrahydrobiopterin <=> Dihydrobiopterin. 4a-Hydroxytetrahydrobiopterin <=> Dihydrobiopterin + H2O (R04734, EC 4.2.1.96). Catalysed by 4a-hydroxytetrahydrobiopterin dehydratase: B7C62_20630, B7C62_31840.
Naringenin <=> Naringenin 7-O-beta-D-glucoside. Naringenin 7-O-beta-D-glucoside + H2O <=> Naringenin + beta-D-Glucose (R13081, EC 3.2.1.21). Catalysed by beta-glucosidase: B7C62_08840, B7C62_12325, B7C62_20345, B7C62_26895; beta-glucosidase: B7C62_10745, B7C62_19785, B7C62_26890, B7C62_30010, B7C62_33475.
Tyramine <=> 4-Hydroxyphenylacetaldehyde. Tyramine + H2O + Oxygen <=> 4-Hydroxyphenylacetaldehyde + Ammonia + Hydrogen peroxide (R02382, EC 1.4.3.4). Catalysed by monoamine oxidase: B7C62_09915.
L-2,4-Diaminobutanoate <=> 1,3-Diaminopropane. L-2,4-Diaminobutanoate <=> 1,3-Diaminopropane + CO2 (R07650, EC 4.1.1.86). Catalysed by L-2,4-diaminobutyrate decarboxylase: B7C62_06740, B7C62_10670, B7C62_31395.
Ectoine <=> 5-Hydroxyectoine. Ectoine + 2-Oxoglutarate + Oxygen <=> 5-Hydroxyectoine + Succinate + CO2 (R08050, EC 1.14.11.55). Catalysed by ectoine hydroxylase: B7C62_06140.
(S)-4-Hydroxymandelonitrile <=> Dhurrin. Dhurrin + H2O <=> (S)-4-Hydroxymandelonitrile + beta-D-Glucose (R10035, EC 3.2.1.21). Catalysed by beta-glucosidase: B7C62_08840, B7C62_12325, B7C62_20345, B7C62_26895; beta-glucosidase: B7C62_10745, B7C62_19785, B7C62_26890, B7C62_30010, B7C62_33475.
Sphinganine <=> Dihydroceramide. Dihydroceramide + H2O <=> Fatty acid + Sphinganine (R06518, EC 3.5.1.23). Catalysed by neutral ceramidase: B7C62_02200.
Phytosphingosine <=> Phytoceramide. Phytoceramide + H2O <=> Fatty acid + Phytosphingosine (R06528, EC 3.5.1.23). Catalysed by neutral ceramidase: B7C62_02200.
N-Acylsphingosine <=> Glucosylceramide. Glucosylceramide + H2O <=> D-Glucose + N-Acylsphingosine (R01498, EC 3.2.1.45). Catalysed by glucosylceramidase: B7C62_00265.
Reduced FMN <=> FMN. Reduced FMN + NADP+ <=> FMN + NADPH + H+ (R05706, EC 1.5.1.38). Catalysed by FMN reductase: B7C62_06235, B7C62_16370.
Reduced FMN <=> Prenylated FMNH2. Dimethylallyl phosphate + Reduced FMN <=> Prenylated FMNH2 + Orthophosphate (R11225, EC 2.5.1.129). Catalysed by flavin prenyltransferase: B7C62_13935.
S-(Hydroxymethyl)glutathione <=> S-Formylglutathione. S-(Hydroxymethyl)glutathione + NAD+ <=> S-Formylglutathione + NADH + H+ (R06983, EC 1.1.1.284). Catalysed by S-(hydroxymethyl)glutathione dehydrogenase / alcohol dehydrogenase: B7C62_05285, B7C62_08305.
Methylamine <=> N-Methyl-L-glutamate. Methylamine + L-Glutamate <=> Ammonia + N-Methyl-L-glutamate (R01586, EC 2.1.1.21). Catalysed by methylamine---glutamate N-methyltransferase subunit C: B7C62_02460.
(GalNAc)2 (GlcA)1 (S)2 <=> DWA-2. G12336 + H2O <=> DWA-2 + N-Acetylgalactosamine 4-sulfate (R07825, EC 3.2.1.35). Catalysed by hyaluronoglucosaminidase: B7C62_10000.
D-Galacturonate <=> D-Galactaro-1,5-lactone. D-Galacturonate + NAD+ <=> D-Galactaro-1,5-lactone + NADH + H+ (R10841, EC 1.1.1.203). Catalysed by uronate dehydrogenase: B7C62_12855.
dTDP-3-amino-2,3,6-trideoxy-4-keto-D-glucose <=> dTDP-3-amino-2,3,6-trideoxy-C-methyl-D-erythro-hexopyranos-4-ulose. dTDP-3-amino-2,3,6-trideoxy-4-keto-D-glucose + S-Adenosyl-L-methionine <=> dTDP-3-amino-2,3,6-trideoxy-C-methyl-D-erythro-hexopyranos-4-ulose + S-Adenosyl-L-homocysteine (R06627). Catalysed by methylation protein EvaC: B7C62_31165.
Dopamine <=> 3,4-Dihydroxyphenylacetaldehyde. Dopamine + H2O + Oxygen <=> 3,4-Dihydroxyphenylacetaldehyde + Ammonia + Hydrogen peroxide (R04300, EC 1.4.3.4). Catalysed by monoamine oxidase: B7C62_09915.
3-Methoxytyramine <=> 3-Methoxy-4-hydroxyphenylacetaldehyde. 3-Methoxytyramine + H2O + Oxygen <=> 3-Methoxy-4-hydroxyphenylacetaldehyde + Hydrogen peroxide + Ammonia (R04890, EC 1.4.3.4). Catalysed by monoamine oxidase: B7C62_09915.
5-Oxoproline <=> L-Glutamate. ATP + 5-Oxoproline + 2 H2O <=> ADP + Orthophosphate + L-Glutamate (R00251, EC 3.5.2.9). Catalysed by 5-oxoprolinase (ATP-hydrolysing): B7C62_03480; 5-oxoprolinase (ATP-hydrolysing) subunit A: B7C62_19895.
Propanoate <=> Propanoyl-CoA. ATP + Propanoate + CoA <=> ADP + Orthophosphate + Propanoyl-CoA (R00920, EC 6.2.1.13). Catalysed by acetate---CoA ligase (ADP-forming): B7C62_21030.
Propanoate <=> Propanoyl-CoA. ATP + Propanoate + CoA <=> AMP + Diphosphate + Propanoyl-CoA (R00925, EC 6.2.1.1). Catalysed by acetyl-CoA synthetase: B7C62_14990, B7C62_30500.
Propanoate <=> Propanoyl phosphate. ATP + Propanoate <=> ADP + Propanoyl phosphate (R01353, EC 2.7.2.1). Catalysed by acetate kinase: B7C62_26065.
D-Tagatose 6-phosphate <=> D-Tagatose 1,6-bisphosphate. D-Tagatose 6-phosphate + ATP <=> D-Tagatose 1,6-bisphosphate + ADP (R03236, EC 2.7.1.11). Catalysed by ATP-dependent phosphofructokinase / diphosphate-dependent phosphofructokinase: B7C62_02785, B7C62_26075.
myo-Inositol 4-phosphate <=> myo-Inositol. myo-Inositol 4-phosphate + H2O <=> myo-Inositol + Orthophosphate (R01186, EC 3.1.3.25). Catalysed by myo-inositol-1(or 4)-monophosphatase: B7C62_28695.
Glycerone <=> Glycerone phosphate. Phosphoenolpyruvate + Glycerone <=> Pyruvate + Glycerone phosphate (R01012, EC 2.7.1.121). Catalysed by phosphoenolpyruvate---glycerone phosphotransferase subunit DhaK: B7C62_01210; phosphoenolpyruvate---glycerone phosphotransferase subunit DhaL: B7C62_01215; phosphoenolpyruvate---glycerone phosphotransferase subunit DhaM: B7C62_01220.
Agmatine <=> N-Carbamoylputrescine. Agmatine + H2O <=> N-Carbamoylputrescine + Ammonia (R01416, EC 3.5.3.12). Catalysed by agmatine deiminase: B7C62_01120, B7C62_26840.
N-Carbamoylputrescine <=> Putrescine. N-Carbamoylputrescine + H2O <=> Putrescine + CO2 + Ammonia (R01152, EC 3.5.1.53). Catalysed by N-carbamoylputrescine amidase: B7C62_16095.
4-Aminobutyraldehyde <=> 4-Aminobutanoate. 4-Aminobutyraldehyde + NADP+ + H2O <=> 4-Aminobutanoate + NADPH + H+ (R01986, EC 1.2.1.3). Catalysed by aldehyde dehydrogenase (NAD+): B7C62_03855, B7C62_05290, B7C62_08470, B7C62_09910, B7C62_14640, B7C62_23155.
4-Aminobutyraldehyde <=> 4-Aminobutanoate. 4-Aminobutyraldehyde + NAD+ + H2O <=> 4-Aminobutanoate + NADH + H+ (R02549, EC 1.2.1.3). Catalysed by aldehyde dehydrogenase (NAD+): B7C62_03855, B7C62_05290, B7C62_08470, B7C62_09910, B7C62_14640, B7C62_23155.
Putrescine <=> N-Acetylputrescine. Acetyl-CoA + Putrescine <=> CoA + N-Acetylputrescine (R01154, EC 2.3.1.57). Catalysed by diamine N-acetyltransferase: B7C62_05155, B7C62_12935.
L-Noradrenaline <=> 3,4-Dihydroxymandelaldehyde. L-Noradrenaline + H2O + Oxygen <=> 3,4-Dihydroxymandelaldehyde + Ammonia + Hydrogen peroxide (R02532, EC 1.4.3.4). Catalysed by monoamine oxidase: B7C62_09915.
3,4-Dihydroxymandelaldehyde <=> L-Adrenaline. L-Adrenaline + H2O + Oxygen <=> 3,4-Dihydroxymandelaldehyde + Methylamine + Hydrogen peroxide (R02919, EC 1.4.3.4). Catalysed by monoamine oxidase: B7C62_09915.
L-Metanephrine <=> 3-Methoxy-4-hydroxyphenylglycolaldehyde. L-Metanephrine + H2O + Oxygen <=> 3-Methoxy-4-hydroxyphenylglycolaldehyde + Hydrogen peroxide + Methylamine (R04894, EC 1.4.3.4). Catalysed by monoamine oxidase: B7C62_09915.
3,4-Dihydroxymandelaldehyde <=> 3,4-Dihydroxyphenylethyleneglycol. 3,4-Dihydroxyphenylethyleneglycol + NAD+ <=> 3,4-Dihydroxymandelaldehyde + NADH + H+ (R04880, EC 1.1.1.1). Catalysed by S-(hydroxymethyl)glutathione dehydrogenase / alcohol dehydrogenase: B7C62_05285, B7C62_08305; alcohol dehydrogenase, propanol-preferring: B7C62_01235.
L-Normetanephrine <=> 3-Methoxy-4-hydroxyphenylglycolaldehyde. L-Normetanephrine + H2O + Oxygen <=> 3-Methoxy-4-hydroxyphenylglycolaldehyde + Ammonia + Hydrogen peroxide (R04893, EC 1.4.3.4). Catalysed by monoamine oxidase: B7C62_09915.
Creatinine <=> N-Methylhydantoin. Creatinine + H2O <=> N-Methylhydantoin + Ammonia (R02922, EC 3.5.4.21). Catalysed by cytosine/creatinine deaminase: B7C62_21775.
L-Glutamate 5-semialdehyde <=> L-Glutamate. L-Glutamate 5-semialdehyde + NAD+ + H2O <=> L-Glutamate + NADH + H+ (R00245, EC 1.2.1.88). Catalysed by 1-pyrroline-5-carboxylate dehydrogenase: B7C62_26800.
sn-Glycerol 3-phosphate <=> Glycerol. sn-Glycerol 3-phosphate + H2O <=> Glycerol + Orthophosphate (R00841, EC 3.1.3.21). Catalysed by glycerol-1-phosphatase: B7C62_05750.
sn-Glycerol 3-phosphate <=> Glycerone phosphate. sn-Glycerol 3-phosphate + NAD+ <=> Glycerone phosphate + NADH + H+ (R00842, EC 1.1.1.94). Catalysed by glycerol-3-phosphate dehydrogenase (NAD(P)+): B7C62_27200.
sn-Glycerol 3-phosphate <=> Glycerone phosphate. sn-Glycerol 3-phosphate + NADP+ <=> Glycerone phosphate + NADPH + H+ (R00844, EC 1.1.1.94). Catalysed by glycerol-3-phosphate dehydrogenase (NAD(P)+): B7C62_27200.
sn-Glycerol 3-phosphate <=> Glycerol. ATP + Glycerol <=> ADP + sn-Glycerol 3-phosphate (R00847, EC 2.7.1.30). Catalysed by glycerol kinase: B7C62_04965.
sn-Glycerol 3-phosphate <=> Glycerone phosphate. sn-Glycerol 3-phosphate + FAD <=> Glycerone phosphate + FADH2 (R00848, EC 1.1.5.3). Catalysed by glycerol-3-phosphate dehydrogenase: B7C62_04970, B7C62_22515.
1,2-Diacyl-sn-glycerol <=> Phosphatidate. ATP + 1,2-Diacyl-sn-glycerol <=> ADP + Phosphatidate (R02240, EC 2.7.1.107). Catalysed by diacylglycerol kinase (ATP): B7C62_04815.
1,2-Diacyl-sn-glycerol <=> 3-D-Glucosyl-1,2-diacylglycerol. UDP-glucose + 1,2-Diacyl-sn-glycerol <=> UDP + 3-D-Glucosyl-1,2-diacylglycerol (R02689, EC 2.4.1.336). Catalysed by 1,2-diacylglycerol 3-beta-glucosyltransferase: B7C62_11070.
N-Acetyl-D-glucosamine 6-phosphate <=> D-Glucosamine 6-phosphate. N-Acetyl-D-glucosamine 6-phosphate + H2O <=> D-Glucosamine 6-phosphate + Acetate (R02059, EC 3.5.1.25). Catalysed by N-acetylglucosamine-6-phosphate deacetylase: B7C62_19605.
N-Acetyl-D-glucosamine 6-phosphate <=> N-Acetylmuramic acid 6-phosphate. (R)-Lactate + N-Acetyl-D-glucosamine 6-phosphate <=> N-Acetylmuramic acid 6-phosphate + H2O (R08555, EC 4.2.1.126). Catalysed by N-acetylmuramic acid 6-phosphate etherase: B7C62_19860.
cis-4-Hydroxy-D-proline <=> 1-Pyrroline-4-hydroxy-2-carboxylate. cis-4-Hydroxy-D-proline + Oxygen <=> 1-Pyrroline-4-hydroxy-2-carboxylate + Hydrogen peroxide (R04221, EC 1.4.3.3). Catalysed by D-amino-acid oxidase: B7C62_32590.
Globotriaosylceramide <=> Globoside. H2O + Globoside <=> N-Acetyl-D-galactosamine + Globotriaosylceramide (R05963, EC 3.2.1.52). Catalysed by hexosaminidase: B7C62_10690, B7C62_11485, B7C62_22900.
GM3 <=> GM2. GM2 + H2O <=> GM3 + N-Acetyl-D-galactosamine (R06004, EC 3.2.1.52). Catalysed by hexosaminidase: B7C62_10690, B7C62_11485, B7C62_22900.
CDP-diacylglycerol <=> Phosphatidylglycerophosphate. CDP-diacylglycerol + sn-Glycerol 3-phosphate <=> CMP + Phosphatidylglycerophosphate (R01801, EC 2.7.8.5). Catalysed by CDP-diacylglycerol---glycerol-3-phosphate 3-phosphatidyltransferase: B7C62_27970.
CDP-diacylglycerol + Phosphatidylglycerol <=> Cardiolipin. Phosphatidylglycerol + CDP-diacylglycerol <=> Cardiolipin + CMP (R02030, EC 2.7.8.41). Catalysed by cardiolipin synthase (CMP-forming): B7C62_03370.
D-Glucose 6-phosphate <=> D-Glucose. ATP + D-Glucose <=> ADP + D-Glucose 6-phosphate (R00299, EC 2.7.1.2). Catalysed by glucokinase: B7C62_01800, B7C62_07420, B7C62_19610, B7C62_30765.
D-Glucose 6-phosphate <=> D-Fructose 6-phosphate (R00771, EC 5.3.1.9). Catalysed by glucose-6-phosphate isomerase: B7C62_06425.
D-Glucose 6-phosphate <=> 1D-myo-Inositol 3-phosphate (R07324, EC 5.5.1.4). Catalysed by myo-inositol-1-phosphate synthase: B7C62_17360, B7C62_31935.
D-Ornithine <=> 5-Amino-2-oxopentanoic acid. D-Ornithine + H2O + Oxygen <=> 5-Amino-2-oxopentanoic acid + Ammonia + Hydrogen peroxide (R02457, EC 1.4.3.3). Catalysed by D-amino-acid oxidase: B7C62_32590.
D-Ornithine <=> D-Arginine. D-Arginine + H2O <=> D-Ornithine + Urea (R02458, EC 3.5.3.10). Catalysed by guanidinobutyrase / D-arginase: B7C62_10490.
Lactosylceramide sulfate <=> Gangliotriaosylceramide-II3 sulfate. Gangliotriaosylceramide-II3 sulfate + H2O <=> Lactosylceramide sulfate + N-Acetyl-D-galactosamine (R12963, EC 3.2.1.52). Catalysed by hexosaminidase: B7C62_10690, B7C62_11485, B7C62_22900.
Glutathione <=> Cys-Gly. Glutathione + H2O <=> Cys-Gly + L-Glutamate (R00494, EC 3.4.19.13). Catalysed by gamma-glutamyltranspeptidase / glutathione hydrolase: B7C62_30870, B7C62_33415.
Cys-Gly <=> Glycine + L-Cysteine. Cys-Gly + H2O <=> L-Cysteine + Glycine (R00899, EC 3.4.11.1, 3.4.11.2). Catalysed by leucyl aminopeptidase: B7C62_07660; aminopeptidase N: B7C62_06765, B7C62_09935, B7C62_09970.
Glutathione <=> (5-L-Glutamyl)-L-amino acid. Glutathione + L-Amino acid <=> Cys-Gly + (5-L-Glutamyl)-L-amino acid (R01262, EC 2.3.2.2). Catalysed by gamma-glutamyltranspeptidase / glutathione hydrolase: B7C62_30870, B7C62_33415.
R-S-Glutathione <=> R-S-Cysteinylglycine. R-S-Glutathione + H2O <=> R-S-Cysteinylglycine + L-Glutamate (R03916, EC 2.3.2.2). Catalysed by gamma-glutamyltranspeptidase / glutathione hydrolase: B7C62_30870, B7C62_33415.
R-S-Cysteinylglycine <=> S-Substituted L-cysteine. R-S-Cysteinylglycine + H2O <=> S-Substituted L-cysteine + Glycine (R04951, EC 3.4.11.1, 3.4.11.2). Catalysed by leucyl aminopeptidase: B7C62_07660; aminopeptidase N: B7C62_06765, B7C62_09935, B7C62_09970.
Glutathione disulfide <=> Glutathione. Hydrogen peroxide + 2 Glutathione <=> Glutathione disulfide + 2 H2O (R00274, EC 1.11.1.9). Catalysed by glutathione peroxidase: B7C62_02755.
